AGORA2 Streptococcus salivarius JIM8777: Tyrosine metabolism
Organism: Streptococcus salivarius JIM8777
4 reactions and 9 genes.

1. 3, 4-Dihydroxyphenylethyleneglycol:NAD+ Oxidoreductase, EC 1.1.1.1
   3,4-Dihydroxymandelaldehyde + proton + Nicotinamide adenine dinucleotide - reduced <-> 3,4-Dihydroxyphenylethyleneglycol + Nicotinamide adenine dinucleotide  (cytosol)
   Genes: g.26457.CDS.1535 or g.26457.CDS.1347 or g.26457.CDS.1045
   Rhea 31150; KEGG R04880; MetaNetX MNXR94833

2. prephenate dehydrogenase, EC 1.3.1.12
   Nicotinamide adenine dinucleotide + Prephenate -> 3-(4-hydroxyphenyl)pyruvate + Carbon dioxide + Nicotinamide adenine dinucleotide - reduced  (cytosol)
   Genes: 347253.5.576_15.peg
   MetaNetX MNXR4402

3. Tyrosine Transaminase, EC 2.6.1.1, 2.6.1.5, 2.6.1.57, 2.6.1.9
   2-Oxoglutarate + L-tyrosine <-> 3-(4-hydroxyphenyl)pyruvate + L-glutamate  (cytosol)
   Genes: 347253.5.1117_21.peg or 347253.5.1431_21.peg or 347253.5.18_18.peg or 347253.5.751_20.peg
   KEGG R00734; MetaNetX MNXR105000

4. PrephenateNADP+ oxidoreductase(decarboxylating), EC 1.3.1.13
   Nicotinamide adenine dinucleotide phosphate + Prephenate -> 3-(4-hydroxyphenyl)pyruvate + Carbon dioxide + Nicotinamide adenine dinucleotide phosphate - reduced  (cytosol)
   Genes: g.26457.CDS.124
   MetaNetX MNXR4403

Genes: g.26457.CDS.1535, g.26457.CDS.1347, g.26457.CDS.1045, 347253.5.576_15.peg, g.26457.CDS.124, 347253.5.1117_21.peg, 347253.5.1431_21.peg, 347253.5.18_18.peg, 347253.5.751_20.peg